AGORA2 Escherichia coli CUMT8: Plant polysaccharide degradation
Organism: Escherichia coli CUMT8
6 reactions and 6 genes.

reaction | equation | compartment | EC | gene rule | PMID
UDP-apiose:apigenin 7-O-beta-D-glucoside 2-O-beta-D-apiofuranosyltransferase | Apigenin 7-O-beta-D-glucoside + UDP-apiose ⇌ Apigenin 7-O-[beta-D-apiosyl-(1->2)-beta-D-glucoside] + H+ + UDP | cytosol | - | ECMT8_RS16210 | -
ATP:L-arabinose 1-phosphotransferase | L-arabinose + ATP ⇌ ADP + beta-L-Arabinose 1-phosphate | cytosol | - | WP_000144055.1 or ECMT8_RS21920 | -
a-galactosidase (melibiose) | H2O + Melibiose → D-Galactose + D-glucose | cytosol | 3.2.1.22 | ECMT8_RS06240 | -
a-galactosidase (stachyose) | H2O + Stachyose ⇌ D-Galactose + Raffinose | cytosol | 3.2.1.22 | ECMT8_RS06240 | -
Raffinose galactohydrolase | H2O + Raffinose → D-Galactose + Sucrose | cytosol | 3.2.1.22 | ECMT8_RS06240 | -
sucrose hydrolyzing enzyme | H2O + Sucrose → D-Fructose + D-glucose | cytosol | 3.2.1.26 | ECMT8_RS00235 or WP_000648962.1 | -